Alanine and aspartate metabolism in an organism or community that the file does not name
Subsystem of Ochrobactrum_A_rhizosphaerae_MAG_01_testmultiplegenomes (TheMEMOLab/SalmonMicrobialGenomeAtlas_SMGA), a genome-scale metabolic model of an organism or community that the file does not name. It holds 10 reactions and 20 genes.

1. Alanine Racemase, EC 5.1.1.1
   L-alanine ⇌ D-alanine  (cytosol)
   Genes: Ochrobactrum_A_rhizosphaerae_MAG_01__testmultiplegenomes.RAST.CDS.107 or Ochrobactrum_A_rhizosphaerae_MAG_01__testmultiplegenomes.RAST.CDS.171

2. D-alanine--D-alanine ligase (EC 6.3.2.4)
   2 D-alanine + ATP → ADP + D-Alanyl-D-alanine + H+ + phosphate  (cytosol)
   Genes: Ochrobactrum_A_rhizosphaerae_MAG_01__testmultiplegenomes.RAST.CDS.2749

3. ala-L[c]:3-oxopropanoate aminotransferase
   2-methyl-3-oxopropanoate + L-alanine ⇌ (S)-3-aminoisobutyric acid + Pyruvate  (cytosol)
   Genes: Ochrobactrum_A_rhizosphaerae_MAG_01__testmultiplegenomes.RAST.CDS.3391

4. threo-3-hydroxy-L-aspartate ammonia-lyase
   threo-3-Hydroxy-L-aspartate ⇌ Ammonium + Oxaloacetate  (cytosol)
   Genes: Ochrobactrum_A_rhizosphaerae_MAG_01__testmultiplegenomes.RAST.CDS.3592

5. Aspartate Transaminase, EC 2.6.1.1
   2-Oxoglutarate + L-aspartate ⇌ L-glutamate + Oxaloacetate  (cytosol)
   Genes: (Ochrobactrum_A_rhizosphaerae_MAG_01__testmultiplegenomes.RAST.CDS.1408 or Ochrobactrum_A_rhizosphaerae_MAG_01__testmultiplegenomes.RAST.CDS.3301) or (Ochrobactrum_A_rhizosphaerae_MAG_01__testmultiplegenomes.RAST.CDS.1882 or Ochrobactrum_A_rhizosphaerae_MAG_01__testmultiplegenomes.RAST.CDS.3973 or Ochrobactrum_A_rhizosphaerae_MAG_01__testmultiplegenomes.RAST.CDS.2769 or Ochrobactrum_A_rhizosphaerae_MAG_01__testmultiplegenomes.RAST.CDS.1979 or Ochrobactrum_A_rhizosphaerae_MAG_01__testmultiplegenomes.RAST.CDS.817 or Ochrobactrum_A_rhizosphaerae_MAG_01__testmultiplegenomes.RAST.CDS.3265 or Ochrobactrum_A_rhizosphaerae_MAG_01__testmultiplegenomes.RAST.CDS.775)

6. Argininosuccinate Lyase, EC 4.3.2.1
   N(omega)-(L-Arginino)succinate ⇌ L-arginine + Fumarate  (cytosol)
   Genes: Ochrobactrum_A_rhizosphaerae_MAG_01__testmultiplegenomes.RAST.CDS.1402

7. Argininosuccinate Synthase, EC 6.3.4.5
   L-aspartate + ATP + L-citrulline → AMP + N(omega)-(L-Arginino)succinate + H+ + Diphosphate  (cytosol)
   Genes: Ochrobactrum_A_rhizosphaerae_MAG_01__testmultiplegenomes.RAST.CDS.1029

8. Asparagine Synthase (Glutamine-Hydrolysing), EC 6.3.5.4
   L-aspartate + ATP + L-glutamine + H2O → AMP + L-asparagine + L-glutamate + H+ + Diphosphate  (cytosol)
   Genes: Ochrobactrum_A_rhizosphaerae_MAG_01__testmultiplegenomes.RAST.CDS.308

9. L-Asparagine Amidohydrolase / Cyanoamino Acid Metabolism / Nitrogen Metabolism Ec:3.5.1.1 Ec:3.5.1.38
   L-asparagine + H2O → L-aspartate + Ammonium  (cytosol)
   Genes: Ochrobactrum_A_rhizosphaerae_MAG_01__testmultiplegenomes.RAST.CDS.2932

10. L-aspartase, EC 4.3.1.1
   L-aspartate → Fumarate + Ammonium  (cytosol)
   Genes: Ochrobactrum_A_rhizosphaerae_MAG_01__testmultiplegenomes.RAST.CDS.73 or Ochrobactrum_A_rhizosphaerae_MAG_01__testmultiplegenomes.RAST.CDS.2934

Genes: Ochrobactrum_A_rhizosphaerae_MAG_01__testmultiplegenomes.RAST.CDS.2749, Ochrobactrum_A_rhizosphaerae_MAG_01__testmultiplegenomes.RAST.CDS.107, Ochrobactrum_A_rhizosphaerae_MAG_01__testmultiplegenomes.RAST.CDS.171, Ochrobactrum_A_rhizosphaerae_MAG_01__testmultiplegenomes.RAST.CDS.1402, Ochrobactrum_A_rhizosphaerae_MAG_01__testmultiplegenomes.RAST.CDS.1029, Ochrobactrum_A_rhizosphaerae_MAG_01__testmultiplegenomes.RAST.CDS.308, Ochrobactrum_A_rhizosphaerae_MAG_01__testmultiplegenomes.RAST.CDS.73, Ochrobactrum_A_rhizosphaerae_MAG_01__testmultiplegenomes.RAST.CDS.2934, Ochrobactrum_A_rhizosphaerae_MAG_01__testmultiplegenomes.RAST.CDS.1408, Ochrobactrum_A_rhizosphaerae_MAG_01__testmultiplegenomes.RAST.CDS.3301, Ochrobactrum_A_rhizosphaerae_MAG_01__testmultiplegenomes.RAST.CDS.1882, Ochrobactrum_A_rhizosphaerae_MAG_01__testmultiplegenomes.RAST.CDS.3973, Ochrobactrum_A_rhizosphaerae_MAG_01__testmultiplegenomes.RAST.CDS.2769, Ochrobactrum_A_rhizosphaerae_MAG_01__testmultiplegenomes.RAST.CDS.1979, Ochrobactrum_A_rhizosphaerae_MAG_01__testmultiplegenomes.RAST.CDS.817, Ochrobactrum_A_rhizosphaerae_MAG_01__testmultiplegenomes.RAST.CDS.3265, Ochrobactrum_A_rhizosphaerae_MAG_01__testmultiplegenomes.RAST.CDS.775, Ochrobactrum_A_rhizosphaerae_MAG_01__testmultiplegenomes.RAST.CDS.3391, Ochrobactrum_A_rhizosphaerae_MAG_01__testmultiplegenomes.RAST.CDS.3592, Ochrobactrum_A_rhizosphaerae_MAG_01__testmultiplegenomes.RAST.CDS.2932